One subsystem of 729.0 (lanl/friendlyNets), a genome-scale metabolic model of Parahaemophilus parainfluenzae: 3 reactions and 3 genes.
The model file names no subsystems; reactions are grouped by the subsystem or pathway that their identifiers have in BiGG, VMH, KEGG or MetaCyc, so a group may be only a fragment of its pathway.

1. UDP-N-acetylmuramate:L-alanine ligase (ADP-forming), EC 6.3.2.8
   ATP + L-Alanine + UDP-MurNAc → UDP-N-acetylmuramoyl-L-alanine + ADP + Phosphate + H+  (cytosol)
   Genes: WP_128787591.1

2. UDP-N-acetylmuramoyl-L-alanine:D-glutamate ligase(ADP-forming), EC 6.3.2.9
   D-Glutamate + ATP + UDP-N-acetylmuramoyl-L-alanine → ADP + Phosphate + H+ + UDP-N-acetylmuramoyl-L-alanyl-D-glutamate  (cytosol)
   Genes: WP_128787594.1

3. glutamate racemase, EC 5.1.1.3
   L-Glutamate ⇌ D-Glutamate  (cytosol)
   Genes: WP_128787052.1

Genes: WP_128787591.1, WP_128787594.1, WP_128787052.1

Subsystem: D-Glutamine and D-glutamate metabolism